Alternate Carbon Metabolism in an organism or community that the file does not name
Subsystem of ModelinRefCondition_dna5mtc (SystemsBioinformatics/cbmpy), a genome-scale metabolic model of an organism or community that the file does not name. It holds 19 reactions.
The model file names no subsystems; reactions are grouped by the subsystem or pathway that their identifiers have in BiGG, VMH, KEGG or MetaCyc, so a group may be only a fragment of its pathway.

- alpha-D-Galactose 1-phosphate + UDPglucose ⇌ UDPgalactose + D-Glucose 1-phosphate in the cytosol. UDPglucose--hexose-1-phosphate uridylyltransferase (EC 2.7.7.12), no gene assigned.
- D-Glucose 1-phosphate ⇌ D-Glucose 6-phosphate in the cytosol. phosphoglucomutase (EC 5.4.2.2, 5.4.2.5, 5.4.2.8), no gene assigned.
- UDPglucose ⇌ UDPgalactose in the cytosol. UDPglucose 4-epimerase (EC 5.1.3.2), no gene assigned.
- H+ + NADH + L-Lactaldehyde ⇌ NAD+ + (S)-Propane-1,2-diol in the cytosol. lacaldehyde reductase (S-propane-1,2-diol forming) (EC 1.1.1.77), no gene assigned.
- ATP + D-Fructose → ADP + H+ + D-Fructose 6-phosphate in the cytosol. D-fructokinase // D-fructose(D-mannose)kinase // fructokinase // fructokinase (phosphorylating) (EC 2.7.1.1, 2.7.1.4), no gene assigned.
- D-Mannose 6-phosphate ⇌ D-Fructose 6-phosphate in the cytosol. mannose-6-phosphate isomerase (EC 5.3.1.8), no gene assigned.
- alpha-D-Ribose 1-phosphate ⇌ alpha-D-Ribose 5-phosphate in the cytosol. phosphopentomutase (EC 5.4.2, 5.4.2.2, 5.4.2.7), no gene assigned.
- H2O + 2-Phosphoglycolate → Phosphate + Glycolate in the cytosol. Phosphoglycolate phosphatase (EC 3.1.3.18), no gene assigned.
- D-Mannose 1-phosphate ⇌ D-Mannose 6-phosphate in the cytosol. phosphomannomutase (EC 5.4.2.8), no gene assigned.
- ATP + Deoxyribose → ADP + H+ + 2-Deoxy-D-ribose 5-phosphate in the cytosol. Deoxyribokinase (EC 2.7.1.15), no gene assigned.
- 2-Deoxy-D-ribose 5-phosphate → Acetaldehyde + Glyceraldehyde 3-phosphate in the cytosol. deoxyribose-phosphate aldolase (EC 4.1.2.4), no gene assigned.
- H+ + NADH + D-Glyceraldehyde ⇌ NAD+ + Glycerol in the cytosol. alcohol dehydrogenase (glycerol) (EC 1.1.1.21, 1.1.1.72), no gene assigned.
- NAD+ + Glycerol → H+ + NADH + Dihydroxyacetone in the cytosol. Glycerol dehydrogenase (EC 1.1.1.6), no gene assigned.
- ATP + Glycerol → ADP + H+ + Glycerol 3-phosphate in the cytosol. glycerol kinase (EC 2.7.1.30), no gene assigned.
- NAD+ + Glycerol 3-phosphate ⇌ H+ + NADH + Dihydroxyacetone phosphate in the cytosol. glycerol-3-phosphate dehydrogenase (NAD) (EC 1.1.1.94), no gene assigned.
- ATP + D-Tagatose 6-phosphate → ADP + H+ + D-Tagatose 1,6-biphosphate in the cytosol. Phosphofructokinase (2) (EC 2.7.1.11, 2.7.1.144, 2.7.1.56), no gene assigned.
- H2O + Cytidine → Cytosine + D-Ribose in the cytosol. Cytidine hydrolase (EC 3.2.2.3, 3.2.2.8), no gene assigned.
- ATP + D-Ribose → ADP + H+ + alpha-D-Ribose 5-phosphate in the cytosol. ribokinase (EC 2.7.1.15), no gene assigned.
- H+ + NADH + 2-Hydroxy-3-oxopropanoate ⇌ NAD+ + (R)-Glycerate in the cytosol. tartronate semialdehyde reductase (EC 1.1.1, 1.1.1.60), no gene assigned.